AGORA2 Enterococcus faecium E1007: Galactose metabolism
Organism: Enterococcus faecium E1007
10 reactions and 14 genes.

1. 6-phospho-beta-galactosidase, EC 3.2.1.85
   H2O + Lactose 6-phosphate ⇌ 6-Phospho-D-galactose + D-glucose  (cytosol)

2. 6-phospho-beta-galactosidase, EC 3.2.1.85
   H2O + Lactose 6-phosphate ⇌ 6-Phospho-D-galactose + beta D-glucose  (cytosol)
   Genes: OGO_RS13770
   MetaNetX MNXR59466

3. galactose-6-phosphate isomerase, EC 5.3.1.26
   6-Phospho-D-galactose ⇌ D-Tagatose 6-phosphate  (cytosol)
   Genes: OGO_RS13765 or OGO_RS13760
   MetaNetX MNXR55526

4. b-galactosidase, EC 3.2.1.23
   H2O + Lactose → D-Galactose + D-glucose  (cytosol)
   Genes: OGO_RS08800 or OGO_RS08795
   MetaNetX MNXR93705

5. Galactokinase, EC 2.7.1.6
   ATP + D-Galactose → ADP + D-galactopyranose 1-phosphate + H+  (cytosol)
   Genes: OGO_RS12170
   MetaNetX MNXR32659

6. Galactose-1-Phosphate Uridylyltransferase, EC 2.7.7.10, 2.7.7.64
   D-galactopyranose 1-phosphate + H+ + UTP ⇌ Diphosphate + UDP-D-galactose(2-)  (cytosol)
   Genes: OGO_RS09335
   Rhea 14212; KEGG R00502; MetaNetX MNXR100014

7. UDPglucose 4-Epimerase, EC 5.1.3.2
   UDPglucose ⇌ UDP-D-galactose(2-)  (cytosol)
   Genes: OGO_RS05600 or OGO_RS10295 or OGO_RS09340
   KEGG R00291; MetaNetX MNXR105057

8. UDPglucose-Hexose-1-Phosphate Uridylyltransferase, EC 2.7.7.12
   D-galactopyranose 1-phosphate + UDPglucose ⇌ D-Glucose 1-phosphate + UDP-D-galactose(2-)  (cytosol)
   KEGG R00955; MetaNetX MNXR105090

9. UTP-Glucose-1-Phosphate Uridylyltransferase, EC 2.7.7.9
   D-Glucose 1-phosphate + H+ + UTP ⇌ Diphosphate + UDPglucose  (cytosol)
   Genes: OGO_RS10515 or OGO_RS04535
   MetaNetX MNXR69105

10. Tagatose-bisphosphate aldolase, EC 4.1.2.40
   D-Tagatose 1,6-biphosphate ⇌ Dihydroxyacetone phosphate + Glyceraldehyde 3-phosphate  (cytosol)
   Genes: OGO_RS10225 or OGO_RS13750
   MetaNetX MNXR51075

Genes: OGO_RS13770, OGO_RS13765, OGO_RS13760, OGO_RS12170, OGO_RS09335, OGO_RS10515, OGO_RS04535, OGO_RS08800, OGO_RS08795, OGO_RS10225, OGO_RS13750, OGO_RS05600, OGO_RS10295, OGO_RS09340